hypotaurine degradation in an organism or community that the file does not name
Subsystem of GCA_000742135.1 (dienerlab/2026_strain_course), a genome-scale metabolic model of an organism or community that the file does not name. It holds 24 reactions and 17 genes.

reaction | equation | compartment | EC | gene rule | PMID
2,5-dioxopentanoate:NADP+ 5-oxidoreductase | H2O + NADP + 2,5-Dioxopentanoate <=> 2 H+ + NADPH + 2-Oxoglutarate | cytosol | 1.2.1.3 | KN046818_1_1027 or KN046818_1_1071 or KN046818_1_1491 or KN046818_1_1497 or KN046818_1_1904 or KN046818_1_1952 or KN046818_1_2089 or KN046818_1_2340 or KN046818_1_2345 or KN046818_1_2583 or KN046818_1_3190 or KN046818_1_3591 or KN046818_1_374 or KN046818_1_389 or KN046818_1_706 or KN046818_1_84 | -
Acetaldehyde:NAD+ oxidoreductase | H2O + NAD + Acetaldehyde => 2 H+ + NADH + Acetate | cytosol | 1.2.1.3 | KN046818_1_1027 or KN046818_1_1071 or KN046818_1_1491 or KN046818_1_1497 or KN046818_1_1904 or KN046818_1_1952 or KN046818_1_2089 or KN046818_1_2340 or KN046818_1_2345 or KN046818_1_2583 or KN046818_1_3190 or KN046818_1_3591 or KN046818_1_374 or KN046818_1_389 or KN046818_1_706 or KN046818_1_84 | -
3-aminopropanal:NAD+ oxidoreductase | 2 H+ + NADH + beta-Alanine <=> H2O + NAD + 3-Aminopropanal | cytosol | 1.2.1.3 | KN046818_1_1027 or KN046818_1_1071 or KN046818_1_1491 or KN046818_1_1497 or KN046818_1_1904 or KN046818_1_1952 or KN046818_1_2089 or KN046818_1_2340 or KN046818_1_2345 or KN046818_1_2583 or KN046818_1_3190 or KN046818_1_3591 or KN046818_1_374 or KN046818_1_389 or KN046818_1_706 or KN046818_1_84 | -
D-Glyceraldehyde:NAD+ oxidoreductase | H2O + NAD + D-Glyceraldehyde => 2 H+ + NADH + Glycerate | cytosol | 1.2.1.3 | KN046818_1_1027 or KN046818_1_1071 or KN046818_1_1491 or KN046818_1_1497 or KN046818_1_1904 or KN046818_1_1952 or KN046818_1_2089 or KN046818_1_2340 or KN046818_1_2345 or KN046818_1_2583 or KN046818_1_3190 or KN046818_1_3591 or KN046818_1_374 or KN046818_1_389 or KN046818_1_706 or KN046818_1_84 | -
4-Aminobutyraldehyde:NAD+ oxidoreductase | H2O + NADP + 4-Aminobutanal => 2 H+ + NADPH + GABA | cytosol | 1.2.1.3 | KN046818_1_1027 or KN046818_1_1071 or KN046818_1_1491 or KN046818_1_1497 or KN046818_1_1904 or KN046818_1_1952 or KN046818_1_2089 or KN046818_1_2340 or KN046818_1_2345 or KN046818_1_2583 or KN046818_1_3190 or KN046818_1_3591 or KN046818_1_374 or KN046818_1_389 or KN046818_1_706 or KN046818_1_84 | -
4-aminobutanal:NAD+ 1-oxidoreductase | H2O + NAD + 4-Aminobutanal => 2 H+ + NADH + GABA | cytosol | 1.2.1.3 | KN046818_1_1027 or KN046818_1_1071 or KN046818_1_1491 or KN046818_1_1497 or KN046818_1_1904 or KN046818_1_1952 or KN046818_1_2089 or KN046818_1_2340 or KN046818_1_2345 or KN046818_1_2583 or KN046818_1_3190 or KN046818_1_3591 or KN046818_1_374 or KN046818_1_389 or KN046818_1_706 or KN046818_1_84 | -
Indole-3-acetaldehyde:NAD+ oxidoreductase | H2O + NAD + Indoleacetaldehyde <=> 2 H+ + NADH + Indoleacetate | cytosol | 1.2.1.3 | KN046818_1_1027 or KN046818_1_1071 or KN046818_1_1491 or KN046818_1_1497 or KN046818_1_1904 or KN046818_1_1952 or KN046818_1_2089 or KN046818_1_2340 or KN046818_1_2345 or KN046818_1_2583 or KN046818_1_3190 or KN046818_1_3591 or KN046818_1_374 or KN046818_1_389 or KN046818_1_706 or KN046818_1_84 | -
2-Propyn-1-al:NAD+ oxidoreductase | H2O + NAD + 2-Propyn-1-al <=> 2 H+ + NADH + Propynoate | cytosol | 1.2.1.3 | KN046818_1_1027 or KN046818_1_1071 or KN046818_1_1491 or KN046818_1_1497 or KN046818_1_1904 or KN046818_1_1952 or KN046818_1_2089 or KN046818_1_2340 or KN046818_1_2345 or KN046818_1_2583 or KN046818_1_3190 or KN046818_1_3591 or KN046818_1_374 or KN046818_1_389 or KN046818_1_706 or KN046818_1_84 | -
D-Glucuronolactone:NAD+ oxidoreductase | 2 H2O + NAD + Glucurone => 3 H+ + NADH + D-Glucarate | cytosol | 1.2.1.3 | KN046818_1_1027 or KN046818_1_1071 or KN046818_1_1491 or KN046818_1_1497 or KN046818_1_1904 or KN046818_1_1952 or KN046818_1_2089 or KN046818_1_2340 or KN046818_1_2345 or KN046818_1_2583 or KN046818_1_3190 or KN046818_1_3591 or KN046818_1_374 or KN046818_1_389 or KN046818_1_706 or KN046818_1_84 | -
4-Trimethylammoniobutanal:NAD+ 1-oxidoreductase | H2O + NAD + 4-Trimethylammoniobutanal <=> 2 H+ + NADH + gamma-butyrobetaine | cytosol | 1.2.1.3 | KN046818_1_1027 or KN046818_1_1071 or KN046818_1_1491 or KN046818_1_1497 or KN046818_1_1904 or KN046818_1_1952 or KN046818_1_2089 or KN046818_1_2340 or KN046818_1_2345 or KN046818_1_2583 or KN046818_1_3190 or KN046818_1_3591 or KN046818_1_374 or KN046818_1_389 or KN046818_1_706 or KN046818_1_84 | -
3,4-Dihydroxyphenylacetaldehyde:NAD+ oxidoreductase | H2O + NAD + Protocatechuatealdehyde <=> 2 H+ + NADH + Homoprotocatechuate | cytosol | 1.2.1.3 | KN046818_1_1027 or KN046818_1_1071 or KN046818_1_1491 or KN046818_1_1497 or KN046818_1_1904 or KN046818_1_1952 or KN046818_1_2089 or KN046818_1_2340 or KN046818_1_2345 or KN046818_1_2583 or KN046818_1_3190 or KN046818_1_3591 or KN046818_1_374 or KN046818_1_389 or KN046818_1_706 or KN046818_1_84 | -
(S)-Methylmalonate semialdehyde:NAD+ oxidoreductase | H2O + NAD + 3-Oxo-2-methylpropanoate <=> 2 H+ + NADH + Methylmalonate | cytosol | 1.2.1.3 | KN046818_1_1027 or KN046818_1_1071 or KN046818_1_1491 or KN046818_1_1497 or KN046818_1_1904 or KN046818_1_1952 or KN046818_1_2089 or KN046818_1_2340 or KN046818_1_2345 or KN046818_1_2583 or KN046818_1_3190 or KN046818_1_3591 or KN046818_1_374 or KN046818_1_389 or KN046818_1_706 or KN046818_1_84 | -
Imidazole acetaldehyde:NAD+ oxidoreductase | H2O + NAD + Imidazole acetaldehyde <=> 2 H+ + NADH + 4-Imidazoleacetate | cytosol | 1.2.1.3 | KN046818_1_1027 or KN046818_1_1071 or KN046818_1_1491 or KN046818_1_1497 or KN046818_1_1904 or KN046818_1_1952 or KN046818_1_2089 or KN046818_1_2340 or KN046818_1_2345 or KN046818_1_2583 or KN046818_1_3190 or KN046818_1_3591 or KN046818_1_374 or KN046818_1_389 or KN046818_1_706 or KN046818_1_84 | -
3alpha,7alpha-Dihydroxy-5beta-cholestan-26-al:NAD+ oxidoreductase | H2O + NAD + 3alpha,7alpha-Dihydroxy-5beta-cholestan-26-al <=> 2 H+ + NADH + 3alpha,7alpha-Dihydroxy-5beta-cholestanate | cytosol | 1.2.1.3 | KN046818_1_1027 or KN046818_1_1071 or KN046818_1_1491 or KN046818_1_1497 or KN046818_1_1904 or KN046818_1_1952 or KN046818_1_2089 or KN046818_1_2340 or KN046818_1_2345 or KN046818_1_2583 or KN046818_1_3190 or KN046818_1_3591 or KN046818_1_374 or KN046818_1_389 or KN046818_1_706 or KN046818_1_84 | -
3,4-Dihydroxymandelaldehyde:NAD+ oxidoreductase | H2O + NAD + 3,4-Dihydroxymandelaldehyde <=> 2 H+ + NADH + Dihydroxymandelic acid | cytosol | 1.2.1.3 | KN046818_1_1027 or KN046818_1_1071 or KN046818_1_1491 or KN046818_1_1497 or KN046818_1_1904 or KN046818_1_1952 or KN046818_1_2089 or KN046818_1_2340 or KN046818_1_2345 or KN046818_1_2583 or KN046818_1_3190 or KN046818_1_3591 or KN046818_1_374 or KN046818_1_389 or KN046818_1_706 or KN046818_1_84 | -
3-Methoxy-4-hydroxyphenylglycolaldehyde:NAD+ oxidoreductase | H2O + NAD + 3-Methoxy-4-hydroxyphenylglycolaldehyde <=> 2 H+ + NADH + Vanillylmandelic acid | cytosol | 1.2.1.3 | KN046818_1_1027 or KN046818_1_1071 or KN046818_1_1491 or KN046818_1_1497 or KN046818_1_1904 or KN046818_1_1952 or KN046818_1_2089 or KN046818_1_2340 or KN046818_1_2345 or KN046818_1_2583 or KN046818_1_3190 or KN046818_1_3591 or KN046818_1_374 or KN046818_1_389 or KN046818_1_706 or KN046818_1_84 | -
5-Hydroxyindoleacetaldehyde:NAD+ oxidoreductase | H2O + NAD + 5-Hydroxyindoleacetaldehyde <=> 2 H+ + NADH + 5-Hydroxyindoleacetate | cytosol | 1.2.1.3 | KN046818_1_1027 or KN046818_1_1071 or KN046818_1_1491 or KN046818_1_1497 or KN046818_1_1904 or KN046818_1_1952 or KN046818_1_2089 or KN046818_1_2340 or KN046818_1_2345 or KN046818_1_2583 or KN046818_1_3190 or KN046818_1_3591 or KN046818_1_374 or KN046818_1_389 or KN046818_1_706 or KN046818_1_84 | -
N4-Acetylaminobutanal:NAD+ oxidoreductase | H2O + NAD + N4-Acetylaminobutanal <=> 2 H+ + NADH + 4-Acetamidobutanoate | cytosol | 1.2.1.3 | KN046818_1_1027 or KN046818_1_1071 or KN046818_1_1491 or KN046818_1_1497 or KN046818_1_1904 or KN046818_1_1952 or KN046818_1_2089 or KN046818_1_2340 or KN046818_1_2345 or KN046818_1_2583 or KN046818_1_3190 or KN046818_1_3591 or KN046818_1_374 or KN046818_1_389 or KN046818_1_706 or KN046818_1_84 | -
Chloroacetaldehyde:NAD+ oxidoreductase | H2O + NAD + 2-Chloroethanal <=> 2 H+ + NADH + Chloroacetic acid | cytosol | 1.2.1.3 | KN046818_1_1027 or KN046818_1_1071 or KN046818_1_1491 or KN046818_1_1497 or KN046818_1_1904 or KN046818_1_1952 or KN046818_1_2089 or KN046818_1_2345 or KN046818_1_2583 or KN046818_1_3190 or KN046818_1_3591 or KN046818_1_374 or KN046818_1_389 or KN046818_1_706 | -
taurine:pyruvate aminotransferase | Pyruvate + Taurine <=> L-Alanine + Sulfoacetaldehyde | cytosol | 2.6.1.77 | KN046818_1_987 | -
Aldehyde:NAD+ oxidoreductase | H2O + NAD + Perillaldehyde <=> 2 H+ + NADH + Perillic acid | cytosol | 1.2.1.3 | KN046818_1_1027 or KN046818_1_1071 or KN046818_1_1491 or KN046818_1_1497 or KN046818_1_1904 or KN046818_1_1952 or KN046818_1_2089 or KN046818_1_2340 or KN046818_1_2345 or KN046818_1_2583 or KN046818_1_3190 or KN046818_1_3591 or KN046818_1_374 or KN046818_1_389 or KN046818_1_706 or KN046818_1_84 | -
1-octanal dehydrogenase (NAD+) | H2O + NAD + octanal <=> 2 H+ + NADH + octanoate | cytosol | 1.2.1.3 | KN046818_1_1027 or KN046818_1_1071 or KN046818_1_1491 or KN046818_1_1497 or KN046818_1_1904 or KN046818_1_1952 or KN046818_1_2089 or KN046818_1_2340 or KN046818_1_2345 or KN046818_1_2583 or KN046818_1_3190 or KN046818_1_3591 or KN046818_1_374 or KN046818_1_389 or KN046818_1_706 or KN046818_1_84 | -
fatty aldehyde dehydrogenase | H2O + NAD + 1-Octanal <=> 2 H+ + NADH + octanoate | cytosol | 1.2.1.3 | KN046818_1_1027 or KN046818_1_1071 or KN046818_1_1491 or KN046818_1_1497 or KN046818_1_1904 or KN046818_1_1952 or KN046818_1_2089 or KN046818_1_2340 or KN046818_1_2345 or KN046818_1_2583 or KN046818_1_3190 or KN046818_1_3591 or KN046818_1_374 or KN046818_1_389 or KN046818_1_706 or KN046818_1_84 | -
3-Butyn-1-al:NAD+ oxidoreductase | H2O + NAD + 3-Butyn-1-al <=> 2 H+ + NADH + 3-Butynoate | cytosol | 1.2.1.3 | KN046818_1_1027 or KN046818_1_1071 or KN046818_1_1491 or KN046818_1_1497 or KN046818_1_1904 or KN046818_1_1952 or KN046818_1_2089 or KN046818_1_2340 or KN046818_1_2345 or KN046818_1_2583 or KN046818_1_3190 or KN046818_1_3591 or KN046818_1_374 or KN046818_1_389 or KN046818_1_706 or KN046818_1_84 | -

Genes: KN046818_1_1027, KN046818_1_1071, KN046818_1_1491, KN046818_1_1497, KN046818_1_1904, KN046818_1_1952, KN046818_1_2089, KN046818_1_2340, KN046818_1_2345, KN046818_1_2583, KN046818_1_3190, KN046818_1_3591, KN046818_1_374, KN046818_1_389, KN046818_1_706, KN046818_1_84, KN046818_1_987